One subsystem of 46503.2312 (emmamglass/PATHGENN), a genome-scale metabolic model of Parabacteroides merdae: 24 reactions and 45 genes.
The model file names no subsystems; reactions are grouped by the subsystem or pathway that their identifiers have in BiGG, VMH, KEGG or MetaCyc, so a group may be only a fragment of its pathway.
The model names genes by KEGG entries, such as pdi:BDI_1664. These are probably homologs, not this organism's own genes.

1. Aldose 1-epimerase, EC 5.1.3.3
   D-Glucose <=> beta-D-Glucose  (cytosol)
   Genes: pdi:BDI_1664 or poc:NCTC13071_00871 or pdn:HMPREF9137_1999 or parc:CI960_01890

2. Glucokinase, EC 2.7.1.1, 2.7.1.2
   ATP + beta-D-Glucose <=> beta-D-Glucose 6-phosphate + ADP + H+  (cytosol)
   Genes: pdi:BDI_3589 or myl:C3E77_01360 or bmet:BMMGA3_11670

3. Glucose-6-Phosphate Isomerase, EC 5.1.3.15, 5.3.1.9
   D-glucose-6-phosphate <=> beta-D-Glucose 6-phosphate  (cytosol)
   Genes: pdi:BDI_0148

4. Glucose-6-Phosphate Isomerase, EC 5.3.1.9
   beta-D-Glucose 6-phosphate <=> D-fructose-6-phosphate  (cytosol)
   Genes: pdi:BDI_0148

5. Enzyme N6-(Dihydrolipoyl)Lysine:Nad+ Oxidoreductase; Dihydrolipoyl Dehydrogenase, EC 1.8.1.4
   Dihydrolipoamide-E + NAD <=> Enzyme N6-(lipoyl)lysine + NADH + H+  (cytosol)
   Genes: mgry:MSR1_27340 or pdi:BDI_3052 or parc:CI960_07400

6. 2-Phospho-D-glycerate 2,3-phosphomutase, EC 5.4.2.1, 5.4.2.11, 5.4.2.12
   3-Phosphoglycerate <=> 2-Phospho-D-glycerate  (cytosol)
   Genes: parc:CI960_04715 or nod:FOH10_21780 or noz:DMB37_07705 or pdi:BDI_0596 or buy:D8S85_10815 or bvu:BVU_1375

7. 14-3-2-protein, EC 4.2.1.11
   2-Phospho-D-glycerate <=> H2O + Phosphoenolpyruvate  (cytosol)
   Genes: pdi:BDI_2351

8. ATP:oxaloacetate carboxy-lyase (transphosphorylating), EC 4.1.1.49
   ATP + Oxaloacetate <=> ADP + CO2 + Phosphoenolpyruvate  (cytosol)
   Genes: bfr:BF4446

9. ATP:pyruvate 2-O-phosphotransferase, EC 2.7.1.40
   ADP + Phosphoenolpyruvate + H+ <=> ATP + Pyruvate  (cytosol)
   Genes: pdi:BDI_3302

10. pyruvate synthase, EC 1.2.7.-, 1.2.7.1
   CoA + Pyruvate + 2 Oxidizedferredoxin <=> Acetyl-CoA + CO2 + H+ + 2 Reducedferredoxin  (cytosol)
   Genes: pdi:BDI_1392 or pdi:BDI_1391 or parc:CI960_05425 or pdi:BDI_2806 or pdi:BDI_2807 or pro:HMPREF0669_00570

11. Acetate--Coa Ligase (Adp-Forming), EC 6.2.1.13
   ATP + CoA + Acetate <=> ADP + Phosphate + Acetyl-CoA  (cytosol)
   Genes: pyc:TQ32_03300

12. pyruvate dehydrogenase E1 component alpha subunit, EC 1.2.4.1, 2.2.1.6, 4.1.1.1
   Pyruvate + TPP + H+ => CO2 + 2-Hydroxyethyl-ThPP  (cytosol)
   Genes: pdi:BDI_2071 or pdi:BDI_2072

13. Acetyl-Coa Synthetase, EC 6.2.1.1
   ATP + CoA + Acetate => PPi + AMP + Acetyl-CoA + H+  (cytosol)
   Genes: rch:RUM_09930 or pdi:BDI_2255

14. ALCOHOL-DEHYDROG-RXN, EC 1.1.1.1, 1.1.1.71
   Ethanol + NAD <=> NADH + H+ + Acetaldehyde  (cytosol)
   Genes: bfr:BF1290

15. Phosphoglucomutase, EC 5.4.2.2, 5.4.2.5
   Glucose-1-phosphate <=> D-glucose-6-phosphate  (cytosol)
   Genes: parc:CI960_16915 or salx:SALLE_v1c03860

16. 3-PGK, EC 2.7.2.3
   ATP + 3-Phosphoglycerate <=> 1,3-Bisphospho-D-glycerate + ADP  (cytosol)
   Genes: pdi:BDI_0672

17. 3-phosphoglyceraldehyde dehydrogenase, EC 1.2.1.12, 1.2.1.59
   NAD + Phosphate + Glyceraldehyde3-phosphate <=> NADH + H+ + 1,3-Bisphospho-D-glycerate  (cytosol)
   Genes: bvu:BVU_3585

18. Alpha-D-Glucose-1-Phosphate Phosphohydrolase, EC 3.1.3.10
   H2O + Glucose-1-phosphate => Phosphate + ALPHA-D-GLUCOSE  (cytosol)
   Genes: pdi:BDI_1644

19. ATP:alpha-D-glucose 6-phosphotransferase, EC 2.7.1.1, 2.7.1.2
   ATP + ALPHA-D-GLUCOSE <=> ADP + H+ + 6-O-phosphonato-alpha-D-glucopyranose  (cytosol)
   Genes: pdi:BDI_3589 or myl:C3E77_01360 or bmet:BMMGA3_11670

20. RXN-6182, EC 5.3.1.9
   6-O-phosphonato-alpha-D-glucopyranose <=> 6-O-phosphonato-beta-D-fructofuranose  (cytosol)
   Genes: pdi:BDI_0148

21. 6-phosphofructokinase, EC 2.7.1.11
   ATP + 6-O-phosphonato-beta-D-fructofuranose <=> 1,6-di-O-phosphonato-beta-D-fructofuranose + ADP + H+  (cytosol)
   Genes: pdi:BDI_3741 or parc:CI960_20400

22. 1,6-Diphosphofructose aldolase, EC 4.1.2.13
   1,6-di-O-phosphonato-beta-D-fructofuranose <=> Glycerone-phosphate + Glyceraldehyde3-phosphate  (cytosol)
   Genes: dov:DSCO28_33870 or parc:CI960_11645 or boa:Bovatus_01772

23. Triosephosphate Isomerase, EC 5.3.1.1
   Glyceraldehyde3-phosphate <=> Glycerone-phosphate  (cytosol)
   Genes: peo:AS203_08950 or pdi:BDI_2695

24. D-fructose 1,6-diphosphatase, EC 3.1.3.11
   H2O + 1,6-di-O-phosphonato-beta-D-fructofuranose <=> Phosphate + 6-O-phosphonato-beta-D-fructofuranose  (cytosol)
   Genes: pdi:BDI_3671

Subsystem: Glycolysis / Gluconeogenesis